One subsystem of Path2Models BMID000000140756, a genome-scale metabolic model of Bacteriovorax marinus (strain ATCC BAA-682 / DSM 15412 / SJ): 30 reactions and 42 genes.
The model assigns no subsystems; reactions are grouped by the KEGG pathway of their KEGG reaction, so a group may be only a fragment of its pathway. Arrows are two-way because the pipeline did not curate directions.

1. 5-phosphoribosylamine:diphosphate phospho-alpha-D-ribosyltransferase (glutamate-amidating), EC 2.4.2.14
   H2O + L-glutamine zwitterion + 5-phosphoribosyl diphosphate <=> diphosphate(3-) + 5-phosphonato-D-ribosylaminium(1-) + L-glutamate  (intracellular)
   Genes: BMS_1601 or MetaCyc_GJBX_1525_MONOMER

2. hydrogen-carbonate:L-glutamine amido-ligase (ADP-forming, carbamate-phosphorylating), EC 6.3.5.5
   H2O + 2 ATP + L-glutamine zwitterion + bicarbonate <=> 2 H(+) + carbamoyl phosphate(2-) + 2 ADP + L-glutamate + phosphate  (intracellular)
   Genes: BMS_1939 or MetaCyc_GJBX_1835_MONOMER

3. carbamoyl-phosphate:L-aspartate carbamoyltransferase, EC 2.1.3.2
   H(+) + N-carbamoyl-L-aspartate(2-) + phosphate <=> carbamoyl phosphate(2-) + L-aspartate(1-)  (intracellular)
   Genes: BMS_1937 or MetaCyc_GJBX_1834_MONOMER

4. IMP:L-aspartate ligase (GDP-forming), EC 6.3.4.4
   H(+) + IMP(2-) + L-aspartate(1-) + GTP <=> 2 H(+) + GDP(2-) + N(6)-(1,2-dicarboxylatoethyl)-AMP(4-) + phosphate  (intracellular)
   Genes: BMS_0515 or MetaCyc_GJBX_497_MONOMER

5. N6-(1,2-dicarboxyethyl)AMP AMP-lyase (fumarate-forming), EC 4.3.2.2
   AMP + fumarate(2-) <=> N(6)-(1,2-dicarboxylatoethyl)-AMP(4-)  (intracellular)
   Genes: BMS_2539 or MetaCyc_GJBX_2414_MONOMER

6. L-aspartate:L-glutamine amido-ligase (AMP-forming), EC 6.3.5.4
   H2O + ATP + L-glutamine zwitterion + L-aspartate(1-) <=> H(+) + diphosphate(3-) + AMP + L-asparagine zwitterion + L-glutamate  (intracellular)
   Genes: BMS_0042 or BMS_0346 or BMS_2989 or BMS_2993 or BMS_1279 or MetaCyc_GJBX_45_MONOMER or MetaCyc_GJBX_2839_MONOMER or MetaCyc_GJBX_2843_MONOMER

7. L-Asparagine amidohydrolase, EC 3.5.1.1, 3.5.1.38, 3.5.5.4
   NH4(+) + L-aspartate(1-) <=> L-asparagine zwitterion + H2O  (intracellular)
   Genes: BMS_1279 or BMS_0042 or BMS_0346 or BMS_2989 or BMS_2993 or MetaCyc_GJBX_1227_MONOMER

8. L-aspartate:ammonia ligase (AMP-forming), EC 6.3.1.1, 6.3.5.4
   H(+) + diphosphate(3-) + AMP + L-asparagine zwitterion <=> NH4(+) + ATP + L-aspartate(1-)  (intracellular)
   Genes: BMS_0042 or BMS_0346 or BMS_1279 or BMS_2989 or BMS_2993 or MetaCyc_GJBX_45_MONOMER or MetaCyc_GJBX_2839_MONOMER or MetaCyc_GJBX_2843_MONOMER

9. L-Aspartic acid:oxygen oxidoreductase (deaminating), EC 1.4.3.15, 1.4.3.16, 1.4.3.2
   H2O + dioxygen + L-aspartate(1-) <=> NH4(+) + hydrogen peroxide + oxaloacetate  (intracellular)
   Genes: BMS_3169

10. L-Alanine:NAD+ oxidoreductase (deaminating), EC 1.4.1.1
   H2O + L-alanine zwitterion + NAD(+) <=> H(+) + NADH(2-) + NH4(+) + pyruvate  (intracellular)
   Genes: BMS_1293 or MetaCyc_GJBX_1000_MONOMER or MetaCyc_GJBX_1240_MONOMER or MetaCyc_GJBX_2874_MONOMER

11. L-glutamate:NAD+ oxidoreductase (deaminating), EC 1.4.1.2, 1.4.1.3, 1.4.1.4
   H2O + NAD(+) + L-glutamate <=> H(+) + NADH(2-) + NH4(+) + 2-oxoglutarate  (intracellular)
   Genes: BMS_3045 or BMS_2692

12. L-Aspartate:2-oxoglutarate aminotransferase, EC 2.6.1.1
   oxaloacetate + L-glutamate <=> 2-oxoglutarate + L-aspartate(1-)  (intracellular)
   Genes: BMS_2692 or MetaCyc_GJBX_2518_MONOMER or MetaCyc_GJBX_2558_MONOMER

13. L-Glutamate:NADP+ oxidoreductase (deaminating), EC 1.4.1.13, 1.4.1.2, 1.4.1.3, 1.4.1.4
   H2O + NADP(+) + L-glutamate <=> H(+) + NH4(+) + 2-oxoglutarate + NADPH  (intracellular)
   Genes: BMS_3045 or BMS_2692 or MetaCyc_GJBX_2896_MONOMER

14. L-glutamate:NAD+ oxidoreductase (transaminating), EC 1.4.1.14
   H(+) + NADH(2-) + 2-oxoglutarate + L-glutamine zwitterion <=> NAD(+) + 2 L-glutamate  (intracellular)
   Genes: BMS_2692 or BMS_3045 or BMS_0042 or BMS_0346 or BMS_2989 or BMS_2993

15. L-Glutamate:ammonia ligase (ADP-forming), EC 6.3.1.2
   H(+) + L-glutamine zwitterion + ADP + phosphate <=> NH4(+) + ATP + L-glutamate  (intracellular)
   Genes: BMS_2227 or BMS_1181 or MetaCyc_GJBX_2111_MONOMER

16. L-Glutamine amidohydrolase, EC 1.4.1.13, 1.4.7.1, 3.5.1.2, 3.5.1.38, 4.3.3.6, 6.3.5.4, 6.3.5.5
   H2O + L-glutamine zwitterion <=> NH4(+) + L-glutamate  (intracellular)
   Genes: BMS_1181 or BMS_2227 or MetaCyc_GJBX_45_MONOMER or MetaCyc_GJBX_1134_MONOMER or MetaCyc_GJBX_1835_MONOMER or MetaCyc_GJBX_2839_MONOMER or MetaCyc_GJBX_2843_MONOMER

17. (S)-1-pyrroline-5-carboxylate:NAD+ oxidoreductase, EC 1.5.1.-, 1.5.1.12
   2 H2O + (S)-1-pyrroline-5-carboxylate + NAD(+) <=> H(+) + NADH(2-) + L-glutamate  (intracellular)
   Genes: BMS_2061 or MetaCyc_GJBX_1954_MONOMER

18. (S)-1-pyrroline-5-carboxylate:NADP+ oxidoreductase, EC 1.5.1.12
   2 H2O + (S)-1-pyrroline-5-carboxylate + NADP(+) <=> H(+) + NADPH + L-glutamate  (intracellular)
   Genes: BMS_2061

19. L-glutamine:D-fructose-6-phosphate isomerase (deaminating), EC 2.6.1.16
   L-glutamine zwitterion + beta-D-fructofuranose 6-phosphate(2-) <=> 2-ammonio-2-deoxy-D-glucopyranose 6-phosphate(1-) + L-glutamate  (intracellular)
   Genes: BMS_0194 or BMS_1373 or MetaCyc_GJBX_188_MONOMER

20. L-Glutamate:NADP+ oxidoreductase (transaminating), EC 1.4.1.13
   H(+) + 2-oxoglutarate + L-glutamine zwitterion + NADPH <=> NADP(+) + 2 L-glutamate  (intracellular)
   Genes: BMS_2692 or BMS_3045 or BMS_0042 or BMS_0346 or BMS_2989 or BMS_2993

21. L-Alanine:2-oxoglutarate aminotransferase, EC 2.6.1.2
   pyruvate + L-glutamate <=> 2-oxoglutarate + L-alanine zwitterion  (intracellular)
   Genes: BMS_1293 or BMS_2692

22. 4-aminobutanoate:2-oxoglutarate aminotransferase, EC 2.6.1.19
   4-oxobutanoate + L-glutamate <=> 4-aminobutanoate + 2-oxoglutarate  (intracellular)
   Genes: MetaCyc_GJBX_3209_MONOMER

23. L-glutamate 1-carboxy-lyase (4-aminobutanoate-forming), EC 4.1.1.15, 4.1.1.19
   H(+) + L-glutamate <=> CO(2) + 4-aminobutanoate  (intracellular)
   Genes: MetaCyc_GJBX_1471_MONOMER

24. Carbon-dioxide:ammonia ligase (ADP-forming,carbamate-phosphorylating), EC 6.3.4.16
   3 H(+) + carbamoyl phosphate(2-) + 2 ADP + phosphate <=> CO(2) + NH4(+) + H2O + 2 ATP  (intracellular)
   Genes: MetaCyc_GJBX_1835_MONOMER

25. L-Alanine:glyoxylate aminotransferase, EC 2.6.1.44
   pyruvate + glycine <=> L-alanine zwitterion + glyoxylate  (intracellular)
   Genes: BMS_1293

26. L-alanine:oxaloacetate aminotransferase, EC 2.6.1.12
   pyruvate + L-aspartate(1-) <=> L-alanine zwitterion + oxaloacetate  (intracellular)
   Genes: BMS_1293

27. Succinate-semialdehyde:NADP+ oxidoreductase, EC 1.2.1.16, 1.2.1.79
   2 H(+) + succinate(2-) + NADPH <=> 4-oxobutanoate + H2O + NADP(+)  (intracellular)
   Genes: MetaCyc_GJBX_1071_MONOMER or MetaCyc_GJBX_3211_MONOMER

28. Succinate-semialdehyde:NAD+ oxidoreductase, EC 1.2.1.16, 1.2.1.24
   2 H(+) + NADH(2-) + succinate(2-) <=> 4-oxobutanoate + H2O + NAD(+)  (intracellular)
   Genes: MetaCyc_GJBX_1071_MONOMER

29. L-Citrulline:L-aspartate ligase (AMP-forming), EC 6.3.4.5
   H(+) + diphosphate(3-) + AMP + (N(omega)-L-arginino)succinate(1-) <=> L-citrulline zwitterion + ATP + L-aspartate(1-)  (intracellular)

30. 2-(Nomega-L-arginino)succinate arginine-lyase (fumarate-forming), EC 4.3.2.1
   L-argininium(1+) + fumarate(2-) <=> (N(omega)-L-arginino)succinate(1-)  (intracellular)

Genes: BMS_1601, MetaCyc_GJBX_1525_MONOMER, BMS_2539, MetaCyc_GJBX_2414_MONOMER, BMS_0515, MetaCyc_GJBX_497_MONOMER, BMS_1939, MetaCyc_GJBX_1835_MONOMER, BMS_1937, MetaCyc_GJBX_1834_MONOMER, BMS_0042, BMS_0346, BMS_2989, BMS_2993, BMS_1279, MetaCyc_GJBX_45_MONOMER, MetaCyc_GJBX_2839_MONOMER, MetaCyc_GJBX_2843_MONOMER, MetaCyc_GJBX_1227_MONOMER, BMS_3169, BMS_2692, MetaCyc_GJBX_2518_MONOMER, MetaCyc_GJBX_2558_MONOMER, BMS_1293, MetaCyc_GJBX_1000_MONOMER, MetaCyc_GJBX_1240_MONOMER, MetaCyc_GJBX_2874_MONOMER, BMS_3045, MetaCyc_GJBX_2896_MONOMER, BMS_2227, BMS_1181, MetaCyc_GJBX_2111_MONOMER, MetaCyc_GJBX_1134_MONOMER, BMS_2061, MetaCyc_GJBX_1954_MONOMER, BMS_0194, BMS_1373, MetaCyc_GJBX_188_MONOMER, MetaCyc_GJBX_1071_MONOMER, MetaCyc_GJBX_3211_MONOMER, MetaCyc_GJBX_3209_MONOMER, MetaCyc_GJBX_1471_MONOMER

Subsystem: Alanine, aspartate and glutamate metabolism